Nucleotide Metabolism in an organism or community that the file does not name
Subsystem of SRR9275334.asm1 (Gibbons-Lab/2021_microbiome_course_data), a genome-scale metabolic model of an organism or community that the file does not name. It holds 14 reactions and 14 genes.
The model file names no subsystems; reactions are grouped by the subsystem or pathway that their identifiers have in BiGG, VMH, KEGG or MetaCyc, so a group may be only a fragment of its pathway.

1. Adenylate kinase (Inorganic triphosphate) (ADK2), EC 2.7.4.3
   AMP + Inorganic triphosphate <=> ADP + Diphosphate  (cytosol)
   Genes: k141_47_27
   MetaNetX MNXR95451

2. Adenylate kinase (Inorganic triphosphate) (ADK2_1)
   AMP + Inorganic triphosphate <=> ADP + Diphosphate  (cytosol)
   Genes: k141_47_27

3. ADPribose diphosphatase (ADPRDP_1)
   ADPribose + H2O => AMP + Alpha-D-Ribose 5-phosphate + 2 H+  (cytosol)
   Genes: k141_29_26

4. NCAIR synthetase and NCAIR mutase (AIRC4)
   5-amino-1-(5-phospho-D-ribosyl)imidazole + ATP + Bicarbonate => 5-amino-1-(5-phospho-D-ribosyl)imidazole-4-carboxylate + ADP + H+ + Phosphate  (cytosol)
   Genes: k141_29_171 and k141_29_172

5. Aspartate carbamoyltransferase (ASPCT_2)
   L-Aspartate + Carbamoyl phosphate => N-Carbamoyl-L-aspartate + H+ + Phosphate  (cytosol)
   Genes: k141_42_16

6. ATP pyridoxal 5'-phosphotransferase (ATPX5P)
   ATP + Pyridoxamine => ADP + Pyridoxamine 5'-phosphate + H+  (cytosol)
   Genes: k141_54_73

7. CTP synthase  NH3 (CTPS1), EC 6.3.4.2
   ATP + Ammonium + UTP => ADP + CTP + 2 H+ + Phosphate  (cytosol)
   Genes: k141_39_61
   Rhea 16597, 16598; KEGG R00571; MetaNetX MNXR96944

8. Cytidylate kinase (dCMP,dGTP) (CYTK11_1)
   Cytidine + DGTP <=> CMP + DGDP + H+  (cytosol)

9. Dihydoorotic acid dehydrogenase NAD (DHORD6)
   (S)-Dihydroorotate + NAD+ => H+ + NADH + Orotate  (cytosol)
   Genes: k141_42_20 and k141_42_21

10. Glutamyl-tRNA synthetase (GLUTRS_3)
   ATP + L-Glutamate + TRNA (Glu) => AMP + L-Glutamyl-tRNA(Glu) + Diphosphate  (cytosol)
   Genes: k141_44_35

11. 5-Methylcytosine aminohydrolase (MCSNAH), EC 3.5.4.1
   5-Methylcytosine + H2O + H+ => Ammonium + Thymine  (cytosol)
   Genes: k141_37_6 or k141_41_92
   Rhea 30759, 30760; KEGG R01411; MetaNetX MNXR101425

12. NAD kinase dTTP (NADKd)
   DTTP + NAD+ <=> DTDP + NADP+ + H+  (cytosol)
   Genes: k141_29_84

13. Purine-nucleoside phosphorylase (Xanthosine) (PUNP7_1)
   Phosphate + Xanthosine <=> Alpha-D-Ribose 1-phosphate + Xanthine  (cytosol)

14. ITP cytidine 5'-phosphotransferase (UUPP)
   Cytidine + ITP => CMP + IDP + H+  (cytosol)
   Genes: k141_27_53